One subsystem of Lactobacillus plantarum strain Nizo2726 (Tjmoutinho/Lactobacillus), a genome-scale metabolic model of Lactiplantibacillus plantarum: 3 reactions and 3 genes.
The model file names no subsystems; reactions are grouped by the subsystem or pathway that their identifiers have in BiGG, VMH, KEGG or MetaCyc, so a group may be only a fragment of its pathway.

1. N-Acetyl-beta-alanine amidohydrolase, EC 3.5.1.21
   H2O + N-Acetyl-beta-alanine <-> Acetate + beta-Alanine  (cytosol)
   Genes: 1590_._206_._peg_._2997

2. beta-alanyl-CoA ammonia-lyase (acryloyl-CoA-forming), EC 4.3.1.6
   beta-Alanyl-CoA <-> NH3 + Acrylyl-CoA  (cytosol)
   Genes: 1590_._206_._peg_._555

3. L-aspartate 1-carboxy-lyase (beta-alanine-forming), EC 4.1.1.11, 4.1.1.15
   L-Aspartate + H+ -> CO2 + beta-Alanine  (cytosol)
   Genes: 1590_._206_._peg_._2123

Genes: 1590_._206_._peg_._2997, 1590_._206_._peg_._555, 1590_._206_._peg_._2123

Subsystem: beta-Alanine metabolism